ROS detoxification in Homo sapiens
Subsystem of blankName (saracardoso/Metabolic_Models), a genome-scale metabolic model of Homo sapiens. It holds 10 reactions and 4 genes.

reaction | equation | compartment | EC | gene rule | PMID
MAR03960 | 2 H+ + 2 O2- → H2O2 + O2 | cytosol | 1.15.1.1 | SOD3 or SOD2 or SOD1 | 17603022, 6240978, 7876265
MAR03980 | 2 H2O2 → 2 H2O + O2 | cytosol | 1.11.1.6 | CAT | 12054464, 1657986
MAR03982 | 2 H2O2 → 2 H2O + O2 | mitochondria | 1.11.1.6 | CAT | 12054464, 1657986
MAR04767 | bilirubin + bilirubin-bisglucuronoside → 2 bilirubin-monoglucuronoside | endoplasmic reticulum | 2.4.1.95 | - | -
MAR06608 | hydroxide → hydroxyl radical | cytosol | - | - | - Closed in the default model.
MAR08409 | 2 H+ + 2 O2- → H2O2 + O2 | extracellular | 1.15.1.1 | SOD3 | -
MAR08410 | 2 H+ + 2 O2- → H2O2 + O2 | mitochondria | 1.15.1.1 | SOD2 | -
MAR08413 | 2 H+ + 2 O2- → H2O2 + O2 | nucleus | 1.15.1.1 | SOD1 | -
MAR08415 | 2 H+ + 2 O2- → H2O2 + O2 | peroxisome | 1.15.1.1 | SOD1 | -
Catalase | 2 H2O2 → 2 H2O + O2 | endoplasmic reticulum | - | - | - Closed in the default model.

Genes: SOD3, SOD2, SOD1, CAT